# Cardiolipin Biosynthesis CL(i-13:0/20:0/22:0/24:0) (PW247961)

Organism: Homo sapiens
Category: Metabolic

## Description
Cardiolipin (CL) is an important component of the inner mitochondrial membrane where it constitutes about 20% of the total lipid composition. It is essential for the optimal function of numerous enzymes that are involved in mitochondrial energy metabolism (Wikipedia). Cardiolipin biosynthesis occurs mainly in the mitochondria, but there also exists an alternative synthesis route for CDP-diacylglycerol that takes place in the endoplasmic reticulum. This second route may supplement this pathway. All membrane-localized enzymes are coloured dark green in the image. First, dihydroxyacetone phosphate (or glycerone phosphate) from glycolysis is used by the cytosolic enzyme glycerol-3-phosphate dehydrogenase [NAD(+)] to synthesize sn-glycerol 3-phosphate. Second, the mitochondrial outer membrane enzyme glycerol-3-phosphate acyltransferase esterifies an acyl-group to the sn-1 position of sn-glycerol 3-phosphate to form 1-acyl-sn-glycerol 3-phosphate (lysophosphatidic acid or LPA). Third, the enzyme 1-acyl-sn-glycerol-3-phosphate acyltransferase converts LPA into phosphatidic acid (PA or 1,2-diacyl-sn-glycerol 3-phosphate) by esterifying an acyl-group to the sn-2 position of the glycerol backbone. PA is then transferred to the inner mitochondrial membrane to continue cardiolipin synthesis. Fourth, magnesium-dependent phosphatidate cytidylyltransferase catalyzes the conversion of PA into CDP-diacylglycerol. Fifth, CDP-diacylglycerol--glycerol-3-phosphate 3-phosphatidyltransferase synthesizes phosphatidylglycerophosphate (PGP). Sixth, phosphatidylglycerophosphatase and protein-tyrosine phosphatase dephosphorylates PGP to form phosphatidylglycerol (PG). Last, cardiolipin synthase catalyzes the synthesis of cardiolipin by transferring a phosphatidyl group from a second CDP-diacylglycerol to PG. It requires a divalent metal cation cofactor.

## Reactions among these elements
1. Dihydroxyacetone phosphate + NADH => Glycerol 3-phosphate + NAD; catalyst: Glycerol-3-phosphate dehydrogenase [NAD(+)], cytoplasmic (GPD1)
2. Isotridecanoyl-CoA + Glycerol 3-phosphate => Coenzyme A + LysoPA(i-13:0/0:0); catalyst: Glycerol-3-phosphate acyltransferase (GPAM)

## Proteins
Glycerol-3-phosphate dehydrogenase [NAD(+)], cytoplasmic (GPD1, P21695); 1-Acyl-sn-glycerol-3-phosphate acyltransferase epsilon (AGPAT5, Q9NUQ2); Phosphatidate cytidylyltransferase 2 (CDS2, O95674); CDP-diacylglycerol--glycerol-3-phosphate 3-phosphatidyltransferase, mitochondrial (PGS1, Q32NB8); Phosphatidylglycerophosphatase and protein-tyrosine phosphatase 1 (PTPMT1, Q8WUK0); Cardiolipin synthase (CRLS1, Q9UJA2); Glycerol-3-phosphate acyltransferase

## Genes in the diagram
GPAM

## Metabolites
CDP-DG(22:0/24:0); Coenzyme A; Cytidine monophosphate; Cytidine triphosphate; Dihydroxyacetone phosphate; Eicosanoyl-CoA; Glycerol 3-phosphate; Hydrogen Ion; Isotridecanoyl-CoA; LysoPA(i-13:0/0:0); NAD; NADH; PG(16:0/16:0); Phosphate; Pyrophosphate; Water

## References
PMID 16678169, PMID 21173190, PMID 22409430, PMID 18238778, PMID 16460752